# Base excision repair - Porphyrobacter sp. ULC335
KEGG pathway poru03410
Organism: Porphyrobacter sp. ULC335 (Prokaryotes > Bacteria > Alphaproteobacteria > Porphyrobacter)
The steps and any description are KEGG's general ones. This genome's genes are matched to them by orthology.
Only part of this genome's gene assignments is listed here.
Class: Genetic Information Processing > Replication and repair

## Genes
* ung (KVF90_03575): uracil-DNA glycosylase [K03648; EC 3.2.2.27]
